Pathway: Biosynthesis of cofactors - Methylophaga thalassica (part 2 of 2)
KEGG pathway mtha01240
Organism: Methylophaga thalassica (Prokaryotes > Bacteria > other Gammaproteobacteria > Methylophaga)
Derived from the reference map by orthology, which does not show that the pathway is active here.

Lipoic acid biosynthesis, plants and bacteria, octanoyl-ACP => dihydrolipoyl-E2/H (module M00881, complete in this genome)
Step 4: [Glycine cleavage system H]-N6-octanoyl-L-lysine => Dihydrolipoylprotein. [Glycine cleavage system H]-N6-octanoyl-L-lysine + [Fe-S] cluster scaffold protein carrying a [4Fe-4S]2+ cluster + 2 S-Adenosyl-L-methionine + 2 Reduced [2Fe-2S] ferredoxin + 8 H+ <=> Dihydrolipoylprotein + [Fe-S] cluster scaffold protein + 2 Hydrogen sulfide + 4 Fe2+ + 2 L-Methionine + 2 5'-Deoxyadenosine + 2 Oxidized [2Fe-2S] ferredoxin (R12424, EC 2.8.1.8). Catalysed by lipoyl synthase: lipA.

Glutathione biosynthesis, glutamate => glutathione (module M00118, complete in this genome)
Step 1: L-Glutamate => gamma-L-Glutamyl-L-cysteine. ATP + L-Glutamate + L-Cysteine <=> ADP + Orthophosphate + gamma-L-Glutamyl-L-cysteine (R00894, EC 6.3.2.2). Catalysed by glutamate---cysteine ligase: gshA (VSX76_15930).
Step 2: gamma-L-Glutamyl-L-cysteine => Glutathione. ATP + gamma-L-Glutamyl-L-cysteine + Glycine <=> ADP + Orthophosphate + Glutathione (R00497, EC 6.3.2.3). Catalysed by glutathione synthase: gshB (VSX76_03890).

Riboflavin biosynthesis, plants and bacteria, GTP => riboflavin/FMN/FAD (module M00125, partly present)
Step 1: GTP => 2,5-Diamino-6-(5-phospho-D-ribosylamino)pyrimidin-4(3H)-one. GTP + 4 H2O <=> Formate + 2,5-Diamino-6-(5-phospho-D-ribosylamino)pyrimidin-4(3H)-one + 2 Orthophosphate (R00425, EC 3.5.4.25). Catalysed by GTP cyclohydrolase II: ribA (VSX76_03195); 3,4-dihydroxy 2-butanone 4-phosphate synthase / GTP cyclohydrolase II: ribBA (VSX76_11865), ribBA (VSX76_14025).
Step 2: 2,5-Diamino-6-(5-phospho-D-ribosylamino)pyrimidin-4(3H)-one => 5-Amino-6-(5'-phosphoribosylamino)uracil. 2,5-Diamino-6-(5-phospho-D-ribosylamino)pyrimidin-4(3H)-one + H2O <=> 5-Amino-6-(5'-phosphoribosylamino)uracil + Ammonia (R03459, EC 3.5.4.26). Catalysed by diaminohydroxyphosphoribosylaminopyrimidine deaminase / 5-amino-6-(5-phosphoribosylamino)uracil reductase: ribD (VSX76_11875).
Step 3: 5-Amino-6-(5'-phosphoribosylamino)uracil => 5-Amino-6-(5'-phospho-D-ribitylamino)uracil. 5-Amino-6-(5'-phospho-D-ribitylamino)uracil + NADP+ <=> 5-Amino-6-(5'-phosphoribosylamino)uracil + NADPH + H+ (R03458, EC 1.1.1.193). Catalysed by diaminohydroxyphosphoribosylaminopyrimidine deaminase / 5-amino-6-(5-phosphoribosylamino)uracil reductase: ribD.
Step 4: 5-Amino-6-(5'-phospho-D-ribitylamino)uracil => 5-Amino-6-(1-D-ribitylamino)uracil. Reaction R07280. No gene is listed for this step.
Step 5: New starting compound: D-Ribulose 5-phosphate => L-3,4-Dihydroxybutan-2-one 4-phosphate. D-Ribulose 5-phosphate <=> L-3,4-Dihydroxybutan-2-one 4-phosphate + Formate (R07281, EC 4.1.99.12). Catalysed by 3,4-dihydroxy 2-butanone 4-phosphate synthase / GTP cyclohydrolase II: ribBA.
Step 6: 5-Amino-6-(1-D-ribitylamino)uracil + L-3,4-Dihydroxybutan-2-one 4-phosphate => 6,7-Dimethyl-8-(D-ribityl)lumazine. 5-Amino-6-(1-D-ribitylamino)uracil + L-3,4-Dihydroxybutan-2-one 4-phosphate <=> 6,7-Dimethyl-8-(D-ribityl)lumazine + 2 H2O + Orthophosphate (R04457, EC 2.5.1.78). Catalysed by 6,7-dimethyl-8-ribityllumazine synthase: ribH (VSX76_13995).
Step 7: 6,7-Dimethyl-8-(D-ribityl)lumazine => Riboflavin. 2 6,7-Dimethyl-8-(D-ribityl)lumazine <=> Riboflavin + 5-Amino-6-(1-D-ribitylamino)uracil (R00066, EC 2.5.1.9). Catalysed by riboflavin synthase: VSX76_11870.
Step 8: Riboflavin => FMN. ATP + Riboflavin <=> ADP + FMN (R00549, EC 2.7.1.26). Catalysed by riboflavin kinase / FMN adenylyltransferase: ribF (VSX76_06035).
Step 9: FMN => FAD. ATP + FMN <=> Diphosphate + FAD (R00161, EC 2.7.7.2). Catalysed by riboflavin kinase / FMN adenylyltransferase: ribF.

Tetrahydrofolate biosynthesis, mediated by ribA and trpF, GTP => THF (module M00840, partly present)
Step 1: GTP => 2,5-Diamino-6-(5-phospho-D-ribosylamino)pyrimidin-4(3H)-one. Reaction R00425 (ribA, ribBA), as in step 1 of module M00125.
Step 2: 2,5-Diamino-6-(5-phospho-D-ribosylamino)pyrimidin-4(3H)-one => Dihydroneopterin phosphate. Reaction R11072. No gene is listed for this step.
Step 3: Dihydroneopterin phosphate => 7,8-Dihydroneopterin. Reaction R04621. No gene is listed for this step.
Step 4: 7,8-Dihydroneopterin => 6-(Hydroxymethyl)-7,8-dihydropterin. 7,8-Dihydroneopterin <=> Glycolaldehyde + 6-(Hydroxymethyl)-7,8-dihydropterin (R03504, EC 4.1.2.25). Catalysed by 7,8-dihydroneopterin aldolase/epimerase/oxygenase: folB (VSX76_02955).
Step 5: 6-(Hydroxymethyl)-7,8-dihydropterin => 6-Hydroxymethyl-7,8-dihydropterin diphosphate. ATP + 6-(Hydroxymethyl)-7,8-dihydropterin <=> AMP + 6-Hydroxymethyl-7,8-dihydropterin diphosphate (R03503, EC 2.7.6.3). Catalysed by 2-amino-4-hydroxy-6-hydroxymethyldihydropteridine diphosphokinase: folK (VSX76_02950), folK (VSX76_11845).
Step 6: From the product of step 4: 6-(Hydroxymethyl)-7,8-dihydropterin => Dihydropteroate. 6-(Hydroxymethyl)-7,8-dihydropterin + 4-Aminobenzoate <=> Dihydropteroate + H2O (R03066, EC 2.5.1.15). Catalysed by dihydropteroate synthase: folP (VSX76_13405).
Step 7: From the product of step 5: 6-Hydroxymethyl-7,8-dihydropterin diphosphate => Dihydropteroate. 6-Hydroxymethyl-7,8-dihydropterin diphosphate + 4-Aminobenzoate <=> Diphosphate + Dihydropteroate (R03067, EC 2.5.1.15). Catalysed by dihydropteroate synthase: folP.
Step 8: Dihydropteroate => Dihydrofolate. ATP + Dihydropteroate + L-Glutamate <=> ADP + Orthophosphate + Dihydrofolate (R02237, EC 6.3.2.12, 6.3.2.17). Catalysed by dihydrofolate synthase / folylpolyglutamate synthase: folC (VSX76_08050).
Step 9: Dihydrofolate <=> Tetrahydrofolate. Tetrahydrofolate + NAD+ <=> Dihydrofolate + NADH + H+ (R00936, EC 1.5.1.3). Catalysed by dihydrofolate reductase: folA (VSX76_02725). Alternatively: Tetrahydrofolate + NADP+ <=> Dihydrofolate + NADPH + H+ (R00939, EC 1.5.1.3). Catalysed by dihydrofolate reductase: folA.

De novo pyrimidine biosynthesis, glutamine (+ PRPP) => UMP (module M00051, partly present)
Step 1: L-Glutamine => Carbamoyl phosphate. 2 ATP + L-Glutamine + HCO3- + H2O <=> 2 ADP + Orthophosphate + L-Glutamate + Carbamoyl phosphate (R00575, EC 6.3.5.5). Catalysed by carbamoyl-phosphate synthase large subunit: carB (VSX76_13430); carbamoyl-phosphate synthase small subunit: carA (VSX76_13435).
Step 2: Carbamoyl phosphate => N-Carbamoyl-L-aspartate. Carbamoyl phosphate + L-Aspartate <=> Orthophosphate + N-Carbamoyl-L-aspartate (R01397, EC 2.1.3.2). Catalysed by aspartate carbamoyltransferase catalytic subunit: VSX76_02555.
Step 3: N-Carbamoyl-L-aspartate => (S)-Dihydroorotate. (S)-Dihydroorotate + H2O <=> N-Carbamoyl-L-aspartate (R01993, EC 3.5.2.3). Catalysed by dihydroorotase: VSX76_02560, pyrC (VSX76_09635).
Step 4: (S)-Dihydroorotate => Orotate. (S)-Dihydroorotate + Quinone <=> Orotate + Hydroquinone (R01868, EC 1.3.5.2). Catalysed by dihydroorotate dehydrogenase: VSX76_03605.
Step 5: Orotate + 5-Phospho-alpha-D-ribose 1-diphosphate => Orotidine 5'-phosphate. Orotidine 5'-phosphate + Diphosphate <=> Orotate + 5-Phospho-alpha-D-ribose 1-diphosphate (R01870, EC 2.4.2.10). Catalysed by orotate phosphoribosyltransferase: pyrE (VSX76_15220).
Step 6: Orotidine 5'-phosphate => UMP. Orotidine 5'-phosphate <=> UMP + CO2 (R00965, EC 4.1.1.23). Catalysed by orotidine-5'-phosphate decarboxylase: pyrF (VSX76_04700).

Thiamine biosynthesis, prokaryotes, AIR (+ DXP/tyrosine) => TMP/TPP (module M00127, partly present)
Step 1: Sulfur-carrier protein => Adenylyl-[sulfur-carrier protein]. Reaction R07459. No gene is listed for this step.
Step 2: Adenylyl-[sulfur-carrier protein] => Thiocarboxy-[sulfur-carrier protein]. Reaction R07461. No gene is listed for this step.
Step 3: New starting compound: L-Tyrosine => Iminoglycine. Reaction R10246. No gene is listed for this step.
Step 4: 1-Deoxy-D-xylulose 5-phosphate + Iminoglycine + Thiocarboxy-[sulfur-carrier protein] => 2-[(2R,5Z)-2-Carboxy-4-methylthiazol-5(2H)-ylidene]ethyl phosphate. 1-Deoxy-D-xylulose 5-phosphate + Iminoglycine + Thiocarboxy-[sulfur-carrier protein] <=> 2-[(2R,5Z)-2-Carboxy-4-methylthiazol-5(2H)-ylidene]ethyl phosphate + Sulfur-carrier protein + 2 H2O (R10247, EC 2.8.1.10). Catalysed by thiazole synthase: VSX76_11110.
Step 5: 2-[(2R,5Z)-2-Carboxy-4-methylthiazol-5(2H)-ylidene]ethyl phosphate => 2-(2-Carboxy-4-methylthiazol-5-yl)ethyl phosphate. Reaction R09977. No gene is listed for this step.
Step 6: New starting compound: Aminoimidazole ribotide => 4-Amino-2-methyl-5-(phosphooxymethyl)pyrimidine. Aminoimidazole ribotide + S-Adenosyl-L-methionine <=> 4-Amino-2-methyl-5-(phosphooxymethyl)pyrimidine + 5'-Deoxyadenosine + L-Methionine + Formate + CO (R03472, EC 4.1.99.17). Catalysed by phosphomethylpyrimidine synthase: thiC (VSX76_11125).
Step 7: 4-Amino-2-methyl-5-(phosphooxymethyl)pyrimidine => 4-Amino-5-hydroxymethyl-2-methylpyrimidine diphosphate. ATP + 4-Amino-2-methyl-5-(phosphooxymethyl)pyrimidine <=> ADP + 4-Amino-5-hydroxymethyl-2-methylpyrimidine diphosphate (R04509, EC 2.7.4.7). Catalysed by hydroxymethylpyrimidine kinase / phosphomethylpyrimidine kinase / thiamine-phosphate diphosphorylase: thiE (VSX76_11105).
Step 8: 4-Amino-5-hydroxymethyl-2-methylpyrimidine diphosphate + 2-(2-Carboxy-4-methylthiazol-5-yl)ethyl phosphate => Thiamin monophosphate. 4-Amino-5-hydroxymethyl-2-methylpyrimidine diphosphate + 2-(2-Carboxy-4-methylthiazol-5-yl)ethyl phosphate <=> Thiamin monophosphate + Diphosphate + CO2 (R10712, EC 2.5.1.3). Catalysed by hydroxymethylpyrimidine kinase / phosphomethylpyrimidine kinase / thiamine-phosphate diphosphorylase: thiE.
Step 9: Thiamin monophosphate => Thiamin diphosphate. ATP + Thiamin monophosphate <=> ADP + Thiamin diphosphate (R00617, EC 2.7.4.16). Catalysed by thiamine-monophosphate kinase: thiL (VSX76_05185).

Pyridoxal phosphate biosynthesis, erythrose-4P => pyridoxal-P (module M00124, partly present)
Step 1: D-Erythrose 4-phosphate <=> 4-Phospho-D-erythronate. Reaction R01825. No gene is listed for this step.
Step 2: 4-Phospho-D-erythronate <=> 2-Oxo-3-hydroxy-4-phosphobutanoate. Reaction R04210. No gene is listed for this step.
Step 3: 2-Oxo-3-hydroxy-4-phosphobutanoate <=> O-Phospho-4-hydroxy-L-threonine. O-Phospho-4-hydroxy-L-threonine + 2-Oxoglutarate <=> 2-Oxo-3-hydroxy-4-phosphobutanoate + L-Glutamate (R05085, EC 2.6.1.52). Catalysed by phosphoserine aminotransferase: serC (VSX76_11070).
Step 4: O-Phospho-4-hydroxy-L-threonine => 2-Amino-3-oxo-4-phosphonooxybutyrate. O-Phospho-4-hydroxy-L-threonine + NAD+ <=> 2-Amino-3-oxo-4-phosphonooxybutyrate + NADH + H+ (R05681, EC 1.1.1.262). Catalysed by 4-hydroxythreonine-4-phosphate dehydrogenase: pdxA (VSX76_07945).
Step 5: 2-Amino-3-oxo-4-phosphonooxybutyrate => 3-Amino-2-oxopropyl phosphate. 2-Amino-3-oxo-4-phosphonooxybutyrate <=> 3-Amino-2-oxopropyl phosphate + CO2 (R07406, EC 1.1.1.262). Catalysed by 4-hydroxythreonine-4-phosphate dehydrogenase: pdxA.
Step 6: 3-Amino-2-oxopropyl phosphate => Pyridoxine phosphate. 3-Amino-2-oxopropyl phosphate + 1-Deoxy-D-xylulose 5-phosphate <=> Pyridoxine phosphate + Orthophosphate + 2 H2O (R05838, EC 2.6.99.2). Catalysed by pyridoxine 5-phosphate synthase: pdxJ (VSX76_06940).
Step 7: Pyridoxine phosphate => Pyridoxal phosphate. Pyridoxine phosphate + Oxygen <=> Hydrogen peroxide + Pyridoxal phosphate (R00278, EC 1.4.3.5). Catalysed by pyridoxamine 5'-phosphate oxidase: pdxH (VSX76_02995).

Pantothenate biosynthesis, valine/L-aspartate => pantothenate (module M00119, partly present)
Step 1: L-Valine <=> 3-Methyl-2-oxobutanoic acid. L-Valine + 2-Oxoglutarate <=> 3-Methyl-2-oxobutanoic acid + L-Glutamate (R01214, EC 2.6.1.42). Catalysed by branched-chain amino acid aminotransferase: VSX76_15785.
Step 2: 3-Methyl-2-oxobutanoic acid => 2-Dehydropantoate. 5,10-Methylenetetrahydrofolate + 3-Methyl-2-oxobutanoic acid + H2O <=> Tetrahydrofolate + 2-Dehydropantoate (R01226, EC 2.1.2.11). Catalysed by 3-methyl-2-oxobutanoate hydroxymethyltransferase: panB (VSX76_11835).
Step 3: 2-Dehydropantoate => (R)-Pantoate. Reaction R02472. No gene is listed for this step.
Step 4: New starting compound: L-Aspartate => beta-Alanine. L-Aspartate <=> beta-Alanine + CO2 (R00489, EC 4.1.1.11). Catalysed by aspartate 1-decarboxylase: panD (VSX76_11825).
Step 5: (R)-Pantoate + beta-Alanine => Pantothenate. ATP + (R)-Pantoate + beta-Alanine <=> AMP + Diphosphate + Pantothenate (R02473, EC 6.3.2.1). Catalysed by pantoate--beta-alanine ligase: panC (VSX76_11830).

Methanofuran biosynthesis (module M00935, partly present)
Step 1: D-Glyceraldehyde 3-phosphate => (5-Formylfuran-3-yl)methyl phosphate. (5-Formylfuran-3-yl)methyl phosphate + Orthophosphate + 2 H2O <=> 2 D-Glyceraldehyde 3-phosphate (R10935, EC 4.2.3.153). Catalysed by (5-formylfuran-3-yl)methyl phosphate synthase: VSX76_02855.
Step 2: (5-Formylfuran-3-yl)methyl phosphate => [5-(Aminomethyl)furan-3-yl]methyl phosphate. Reaction R11038. No gene is listed for this step.
Step 3: [5-(Aminomethyl)furan-3-yl]methyl phosphate => [5-(Aminomethyl)furan-3-yl]methyl diphosphate. Reaction R11039. No gene is listed for this step.
Step 4: New starting compound: L-Tyrosine => Tyramine. Reaction R00736. No gene is listed for this step.
Step 5: Tyramine => gamma-Glutamyltyramine. ATP + Tyramine + L-Glutamate <=> ADP + Orthophosphate + gamma-Glutamyltyramine (R10902, EC 6.3.4.24). Catalysed by tyramine---L-glutamate ligase: VSX76_16000.
Step 6: [5-(Aminomethyl)furan-3-yl]methyl diphosphate + gamma-Glutamyltyramine => (4-{4-[2-(gamma-L-Glutamylamino)ethyl]phenoxymethyl}furan-2-yl)methanamine. [5-(Aminomethyl)furan-3-yl]methyl diphosphate + gamma-Glutamyltyramine <=> (4-{4-[2-(gamma-L-Glutamylamino)ethyl]phenoxymethyl}furan-2-yl)methanamine + Diphosphate (R11040, EC 2.5.1.131). Catalysed by (4-(4-[2-(gamma-L-glutamylamino)ethyl]phenoxymethyl)furan-2-yl)methanamine synthase: VSX76_16005.

Further reactions
Cobyrinate => Cob(II)yrinate a,c diamide. Cobyrinate + 2 L-Glutamine + 2 ATP + 2 H2O <=> Cob(II)yrinate a,c diamide + 2 L-Glutamate + 2 ADP + 2 Orthophosphate (R05815, EC 6.3.5.11). Catalysed by cobyrinic acid a,c-diamide synthase: VSX76_11675.
Hydrogenobyrinate => Hydrogenobyrinate a,c diamide. Hydrogenobyrinate + 2 L-Glutamine + 2 ATP + 2 H2O <=> Hydrogenobyrinate a,c diamide + 2 Orthophosphate + 2 L-Glutamate + 2 ADP (R05224, EC 6.3.5.9). Catalysed by cobyrinic acid a,c-diamide synthase: VSX76_11675.
Hydrogenobyrinate a,c diamide => Cob(II)yrinate a,c diamide. Hydrogenobyrinate a,c diamide + Cobalt ion + ATP + H2O <=> Cob(II)yrinate a,c diamide + Orthophosphate + ADP + H+ (R05227, EC 6.6.1.2). Catalysed by cobaltochelatase CobN: VSX76_15820; cobaltochelatase CobS: VSX76_00380.
Demethylmenaquinol => Menaquinol. Demethylmenaquinol + S-Adenosyl-L-methionine <=> Menaquinol + S-Adenosyl-L-homocysteine (R09736, EC 2.1.1.163). Catalysed by demethylmenaquinone methyltransferase / 2-methoxy-6-polyprenyl-1,4-benzoquinol methylase: ubiE.
Coproporphyrin III => Fe-coproporphyrin III. Fe-coproporphyrin III + 2 H+ <=> Coproporphyrin III + Fe2+ (R11329, EC 4.99.1.9). Catalysed by protoporphyrin/coproporphyrin ferrochelatase: hemH.
Glycine => Iminoglycine. Glycine + Oxygen <=> Iminoglycine + Hydrogen peroxide (R07463, EC 1.4.3.19). Catalysed by glycine oxidase: VSX76_11120.
D-Glucose 1-phosphate => UDP-glucose. UTP + D-Glucose 1-phosphate <=> Diphosphate + UDP-glucose (R00289, EC 2.7.7.9). Catalysed by UTP--glucose-1-phosphate uridylyltransferase: galU (VSX76_06995).
UDP-glucose => UDP-glucuronate. UDP-glucose + H2O + 2 NAD+ <=> UDP-glucuronate + 2 NADH + 2 H+ (R00286, EC 1.1.1.22). Catalysed by UDPglucose 6-dehydrogenase: VSX76_05680.
8-Amino-7-(carboxyamino)nonanoate => Dethiobiotin. 8-Amino-7-(carboxyamino)nonanoate + ATP <=> Dethiobiotin + ADP + Orthophosphate (R12934, EC 6.3.3.3). Catalysed by dethiobiotin synthetase: bioD.
Chorismate => 4-Amino-4-deoxychorismate. Chorismate + L-Glutamine <=> 4-Amino-4-deoxychorismate + L-Glutamate (R01716, EC 2.6.1.85). Catalysed by para-aminobenzoate synthetase component II: VSX76_08350; para-aminobenzoate synthetase component I: pabB (VSX76_16010).
4-Amino-4-deoxychorismate => 4-Aminobenzoate. 4-Amino-4-deoxychorismate <=> 4-Aminobenzoate + Pyruvate (R05553, EC 4.1.3.38). Catalysed by 4-amino-4-deoxychorismate lyase: pabC (VSX76_09815).
Phylloquinone => Phylloquinol. Phylloquinone + NADH + H+ <=> Phylloquinol + NAD+ (R03816, EC 1.6.5.2). Catalysed by NAD(P)H dehydrogenase (quinone): wrbA (VSX76_06355).
Heme => Heme O. Heme + H2O + trans,trans-Farnesyl diphosphate <=> Heme O + Diphosphate (R07411, EC 2.5.1.141). Catalysed by heme o synthase: cyoE (VSX76_12270).
GTP => 7,8-Dihydroneopterin 3'-triphosphate. GTP + H2O <=> 7,8-Dihydroneopterin 3'-triphosphate + Formate (R00424, EC 3.5.4.16). Catalysed by GTP cyclohydrolase IB: folE2 (VSX76_06010), folE2 (VSX76_14030).
7,8-Dihydroneopterin 3'-triphosphate => 6-Pyruvoyltetrahydropterin. 7,8-Dihydroneopterin 3'-triphosphate <=> 6-Pyruvoyltetrahydropterin + Triphosphate (R04286, EC 4.2.3.12). Catalysed by 6-pyruvoyltetrahydropterin/6-carboxytetrahydropterin synthase: queD (VSX76_06015).
4-Methyl-5-(2-phosphooxyethyl)thiazole + 4-Amino-5-hydroxymethyl-2-methylpyrimidine diphosphate => Thiamin monophosphate. 4-Amino-5-hydroxymethyl-2-methylpyrimidine diphosphate + 4-Methyl-5-(2-phosphooxyethyl)thiazole <=> Diphosphate + Thiamin monophosphate (R03223, EC 2.5.1.3). Catalysed by hydroxymethylpyrimidine kinase / phosphomethylpyrimidine kinase / thiamine-phosphate diphosphorylase: thiE.
Menaquinone => Menaquinol. Menaquinone + H+ + NADH <=> Menaquinol + NAD+ (R02964, EC 1.6.5.2). Catalysed by NAD(P)H dehydrogenase (quinone): wrbA.
NAD+ => NADP+. ATP + NAD+ <=> ADP + NADP+ (R00104, EC 2.7.1.23). Catalysed by NAD+ kinase: VSX76_12040.
Dihydrofolate <=> Folate. Dihydrofolate + NAD+ <=> Folate + NADH + H+ (R02235, EC 1.5.1.3). Catalysed by dihydrofolate reductase: folA.
Folate => Tetrahydrofolate. Tetrahydrofolate + 2 NAD+ <=> Folate + 2 NADH + 2 H+ (R00937, EC 1.5.1.3). Catalysed by dihydrofolate reductase: folA.
Tetrahydrofolate <=> THF-L-glutamate. ATP + Tetrahydrofolate + L-Glutamate <=> ADP + Orthophosphate + THF-L-glutamate (R00942, EC 6.3.2.17). Catalysed by dihydrofolate synthase / folylpolyglutamate synthase: folC.
Folate => Tetrahydrofolate. Tetrahydrofolate + 2 NADP+ <=> Folate + 2 NADPH + 2 H+ (R00940, EC 1.5.1.3). Catalysed by dihydrofolate reductase: folA.
Dihydrofolate <=> Folate. Dihydrofolate + NADP+ <=> Folate + NADPH + H+ (R02236, EC 1.5.1.3). Catalysed by dihydrofolate reductase: folA.
4-Amino-5-hydroxymethyl-2-methylpyrimidine => 4-Amino-2-methyl-5-(phosphooxymethyl)pyrimidine. ATP + 4-Amino-5-hydroxymethyl-2-methylpyrimidine <=> ADP + 4-Amino-2-methyl-5-(phosphooxymethyl)pyrimidine (R03471, EC 2.7.1.49). Catalysed by hydroxymethylpyrimidine kinase / phosphomethylpyrimidine kinase / thiamine-phosphate diphosphorylase: thiE.
Enzyme N6-(dihydrolipoyl)lysine <=> Enzyme N6-(lipoyl)lysine. Enzyme N6-(dihydrolipoyl)lysine + NAD+ <=> Enzyme N6-(lipoyl)lysine + NADH + H+ (R07618, EC 1.8.1.4). Catalysed by dihydrolipoyl dehydrogenase: VSX76_05450, lpdA (VSX76_11000).
L-Methionine => S-Adenosyl-L-methionine. Orthophosphate + Diphosphate + S-Adenosyl-L-methionine <=> ATP + L-Methionine + H2O (R00177, EC 2.5.1.6). Catalysed by S-adenosylmethionine synthetase: metK (VSX76_15540).
Cob(I)alamin => Cobamide coenzyme. ATP + Cob(I)alamin <=> Triphosphate + Cobamide coenzyme (R01492, EC 2.5.1.17). Catalysed by cob(I)alamin adenosyltransferase: cobO.
5,6,7,8-Tetrahydromethanopterin => Tetrahydrosarcinapterin. ATP + 5,6,7,8-Tetrahydromethanopterin + L-Glutamate <=> ADP + Orthophosphate + Tetrahydrosarcinapterin (R09594, EC 6.3.2.33). Catalysed by tetrahydromethanopterin:alpha-L-glutamate ligase: VSX76_15980.
L-Cysteine => [Enzyme]-S-sulfanylcysteine. [Enzyme]-cysteine + L-Cysteine <=> [Enzyme]-S-sulfanylcysteine + L-Alanine (R07460, EC 2.8.1.7). Catalysed by cysteine desulfurase: VSX76_09450, VSX76_10070.
Reduced FMN => Dimethylbenzimidazole. Reduced FMN + Oxygen <=> Dimethylbenzimidazole + D-Erythrose 4-phosphate + H2O (R09083, EC 1.13.11.79). Catalysed by 5,6-dimethylbenzimidazole synthase: bluB (VSX76_11680).
7,8-Dihydrobiopterin => Tetrahydrobiopterin. Tetrahydrobiopterin + NADP+ <=> 7,8-Dihydrobiopterin + NADPH + H+ (R11765, EC 1.5.1.3). Catalysed by dihydrofolate reductase: folA.
THF-polyglutamate <=> THF-polyglutamate. ATP + THF-polyglutamate(n) + L-Glutamate <=> ADP + Orthophosphate + THF-polyglutamate(n+1) (R04241, EC 6.3.2.17). Catalysed by dihydrofolate synthase / folylpolyglutamate synthase: folC.

Modules complete in this genome
Adenine ribonucleotide biosynthesis, IMP => ADP,ATP (M00049)
Pyrimidine ribonucleotide biosynthesis, UMP => UDP/UTP,CDP/CTP (M00052)
C1-unit interconversion, prokaryotes (M00140)
NAD biosynthesis, aspartate => quinolinate => NAD (M00115)
Ubiquinone biosynthesis, prokaryotes, chorismate (+ polyprenyl-PP) => ubiquinol (M00117)
Glutathione biosynthesis, glutamate => glutathione (M00118)
Coenzyme A biosynthesis, pantothenate => CoA (M00120)
Heme biosynthesis, plants and bacteria, glutamate => heme (M00121)
Cobalamin biosynthesis, cobyrinate a,c-diamide => cobalamin (M00122)
Biotin biosynthesis, pimeloyl-ACP/CoA => biotin (M00123)
Pimeloyl-ACP biosynthesis, BioC-BioH pathway, malonyl-ACP => pimeloyl-ACP (M00572)
Siroheme biosynthesis, glutamyl-tRNA => siroheme (M00846)
Lipoic acid biosynthesis, plants and bacteria, octanoyl-ACP => dihydrolipoyl-E2/H (M00881)
Molybdenum cofactor biosynthesis, GTP => molybdenum cofactor (M00880)
